bg11-EX_photon_e159.35-EX_no3_e0.08-no_N_3d_28Context_Model (extrevaro/e-merlin): Porphyrin and chlorophyll metabolism
Organism: an organism or community that the file does not name
19 reactions and 18 genes.
The model file names no subsystems; reactions are grouped by the subsystem or pathway that their identifiers have in BiGG, VMH, KEGG or MetaCyc, so a group may be only a fragment of its pathway.

reaction | equation | compartment | EC | gene rule | PMID
CYRDAAT: Cob(I)yrinic acid a,c-diamide adenosyltransferase | ATP C10H12N5O13P3 + H+ + Cob(I)yrinate a,c diamide -> Adenosyl cobyrinate diamide + Inorganic triphosphate | cytosol | 2.5.1.17 | SGL_RS08905 | -
PC6AR: Precorrin-6A reductase | H+ + NADPH + Precorrin 6A -> NADP+ + Precorrin 6B | cytosol | 1.3.1.54 | SGL_RS02595 | -
PC6YM: Precorrin-6Y C5,15-methyltransferase (decarboxylating) | 2 S-Adenosyl-L-methionine + Precorrin 6B -> 2 H+ + CO2 + 2 S-Adenosyl-L-homocysteine + Precorrin 8 | cytosol | 2.1.1.132 | SGL_RS07105 or SGL_RS15745 | -
MPML: Mg-protoporphyrin IX magnesium-lyase | H2O + ATP C10H12N5O13P3 + Magnesium + Protoporphyrin <-> ADP C10H12N5O10P2 + 3 H+ + Phosphate + Magnesium protoporphyrin | cytosol | 6.6.1.1 | SGL_RS02940 and SGL_RS04275 and SGL_RS04915 | -
MPOMT: S-adenosyl-L-methionine magnesium-protoporphyrin-IX O-methyltransferase | S-Adenosyl-L-methionine + Magnesium protoporphyrin -> S-Adenosyl-L-homocysteine + Magnesium protoporphyrin monomethyl ester | cytosol | 2.1.1.11 | SGL_RS16610 | -
MPOMC1: magnesium-protoporphyrin-IX 13-monomethyl ester,NADPH oxygen oxidoreductase (hydroxylating) | H+ + NADPH + O2 + Magnesium protoporphyrin monomethyl ester -> H2O + NADP+ + 13(1)-Hydroxy-magnesium-protoporphyrin IX 13-monomethyl ester | cytosol | 1.14.13.81 | SGL_RS01895 or SGL_RS10390 | -
MPOMMM: Magnesium-protoporphyrin-IX 13-monomethyl ester,NADPH oxygen oxidoreductase (hydroxylating) | H+ + NADPH + O2 + 13(1)-Hydroxy-magnesium-protoporphyrin IX 13-monomethyl ester -> 2 H2O + NADP+ + 13(1)-Oxo-magnesium-protoporphyrin IX 13-monomethyl ester | cytosol | 1.14.13.81 | SGL_RS01895 or SGL_RS10390 | -
MPOMOR: Magnesium-protoporphyrin-IX 13-monomethyl ester NADPH oxygen oxidoreductase (hydroxylating) | H+ + NADPH + O2 + 13(1)-Oxo-magnesium-protoporphyrin IX 13-monomethyl ester -> 2 H2O + NADP+ + Divinylprotochlorophyllide | cytosol | 1.14.13.81 | SGL_RS01895 or SGL_RS10390 | -
DVOCHR: Divinyl protochlorophyllide a 8-vinyl-reductase | H+ + NADPH + Divinylprotochlorophyllide -> NADP+ + Protochlorophyllide | cytosol | 1.3.1.75 | SGL_RS12255 | -
POR_1: Protochlorophyllide oxidoreductase | H+ + NADPH + Protochlorophyllide -> NADP+ + Chlorophyllide a | cytosol | 1.3.1.33 | SGL_RS15440 | -
CHPHYS: Chlorophyll a synthase | H+ + Chlorophyllide a + Phytyl diphosphate -> Diphosphate + Chlorophyll a | cytosol | 2.5.1.62 | SGL_RS13885 | -
MPOMOR2: magnesium-protoporphyrin-IX 13-monomethyl ester,NADPH | NADP+ + 13(1)-Oxo-magnesium-protoporphyrin IX 13-monomethyl ester -> H+ + NADPH + Divinylprotochlorophyllide | cytosol | - | SGL_RS14820 | -
MPOMMM2: Magnesium-protoporphyrin-IX 13-monomethyl ester,NADPH | NADP+ + 13(1)-Hydroxy-magnesium-protoporphyrin IX 13-monomethyl ester -> H+ + NADPH + 13(1)-Oxo-magnesium-protoporphyrin IX 13-monomethyl ester | cytosol | - | SGL_RS14820 | -
MPOMC2: magnesium-protoporphyrin-IX 13-monomethyl ester,NADPH h2o oxidoreductase (hydroxylating) | H2O + NADP+ + Magnesium protoporphyrin monomethyl ester -> H+ + NADPH + 13(1)-Hydroxy-magnesium-protoporphyrin IX 13-monomethyl ester | cytosol | - | SGL_RS14820 | -
PC20M: Precorrin-2 C20-methyltransferase | S-Adenosyl-L-methionine + Dihydrosirohydrochlorin -> H+ + S-Adenosyl-L-homocysteine + Precorrin 3 A | cytosol | 2.1.1.130 | SGL_RS07635 | -
R05217: Precorrin 3A + Oxygen <=> Precorrin 3B | H+ + 0.5 O2 + Precorrin 3 A -> Precorrin 3B | cytosol | - | - | -
PC17M: Precorrin-3B C17-methyltransferase | S-Adenosyl-L-methionine + Precorrin 3B -> 3 H+ + S-Adenosyl-L-homocysteine + Precorrin 4 | cytosol | 2.1.1.131 | SGL_RS03425 | -
PC11M: Precorrin-4 C11-methyltransferase | S-Adenosyl-L-methionine + Precorrin 4 -> H+ + S-Adenosyl-L-homocysteine + Precorrin 5 | cytosol | 2.1.1.133 | SGL_RS02505 | -
R05224_1: Hydrogenobyrinate  <=> Hydrogenobyrinate a,c diamide | H2O + 2 ATP C10H12N5O13P3 + Reduced ferredoxin + 2 L-Glutamine + Hydrogenobyrinate -> 2 ADP C10H12N5O10P2 + H+ + Diphosphate + 2 L-Glutamate + Oxidized ferredoxin + Hydrogenobyrinate a,c diamide | cytosol | - | SGL_RS04180 | -

Genes: SGL_RS13885, SGL_RS12255, SGL_RS08905, SGL_RS15440, SGL_RS02595, SGL_RS01895, SGL_RS10390, SGL_RS02940, SGL_RS04275, SGL_RS04915, SGL_RS14820, SGL_RS16610, SGL_RS02505, SGL_RS03425, SGL_RS07635, SGL_RS07105, SGL_RS15745, SGL_RS04180